One subsystem of AGORA2 Staphylococcus aureus KT 314250, a genome-scale metabolic model of Staphylococcus aureus KT 314250, version 2.01: 11 reactions and 11 genes.

1. 3-deoxy-D-arabino-heptulosonate 7-phosphate synthetase, EC 4.1.2.15
   D-Erythrose 4-phosphate + H2O + Phosphoenolpyruvate => 2-Dehydro-3-deoxy-D-arabino-heptonate 7-phosphate + phosphate  (cytosol)
   Genes: unknown gene and C429_RS06340 and unknown gene
   MetaNetX MNXR1486

2. 3-dehydroquinate synthase, EC 4.2.3.4
   2-Dehydro-3-deoxy-D-arabino-heptonate 7-phosphate => 3-Dehydroquinate + phosphate  (cytosol)
   Genes: C429_RS12185
   MetaNetX MNXR1594

3. 3-dehydroquinate dehydratase, irreversible, EC 4.2.1.10
   3-Dehydroquinate => 3-Dehydroshikimate + H2O  (cytosol)
   Genes: C429_RS09725
   MetaNetX MNXR55233

4. shikimate dehydrogenase, EC 1.1.1.25
   3-Dehydroshikimate + H+ + NADPH <=> NADP+ + Shikimate  (cytosol)
   Genes: C429_RS09945
   MetaNetX MNXR55917

5. shikimate kinase, EC 2.7.1.71
   ATP + Shikimate => ADP + H+ + Shikimate 5-phosphate  (cytosol)
   Genes: 1231383.3.613_1.peg
   MetaNetX MNXR4842

6. 3-phosphoshikimate 1-carboxyvinyltransferase, EC 2.5.1.19
   Phosphoenolpyruvate + Shikimate 5-phosphate <=> 5-O-(1-Carboxyvinyl)-3-phosphoshikimate + phosphate  (cytosol)
   Genes: 1231383.3.1594_6.peg
   MetaNetX MNXR4464

7. chorismate synthase, EC 4.2.3.5
   5-O-(1-Carboxyvinyl)-3-phosphoshikimate => chorismate + phosphate  (cytosol)
   Genes: 1231383.3.1596_9.peg
   MetaNetX MNXR1160

8. chorismate mutase, EC 5.4.99.5
   chorismate => Prephenate  (cytosol)
   Genes: 1231383.3.432_10.peg
   MetaNetX MNXR1159

9. L-arogenate:2-oxoglutarate aminotransferase, EC 2.6.1.57
   L-Arogenate + Oxaloacetate <=> L-aspartate + Prephenate  (cytosol)
   Genes: 1231383.3.1065_21.peg or 1231383.3.1924_17.peg
   MetaNetX MNXR8691

10. prephenate dehydratase, EC 4.2.1.51
   H+ + Prephenate => CO2 + H2O + keto-phenylpyruvate  (cytosol)
   Genes: 1231383.3.1044_13.peg
   MetaNetX MNXR4404

11. Phenylalanine Transaminase, EC 2.6.1.1, 2.6.1.42, 2.6.1.5, 2.6.1.57, 2.6.1.58, 2.6.1.9
   2-Oxoglutarate + L-phenylalanine <=> L-glutamate + keto-phenylpyruvate  (cytosol)
   Genes: 1231383.3.1065_21.peg or 1231383.3.1924_17.peg
   Rhea 25155; KEGG R00694; MetaNetX MNXR102631

Genes: 1231383.3.432_10.peg, 1231383.3.1596_9.peg, C429_RS06340, C429_RS12185, C429_RS09725, 1231383.3.1065_21.peg, 1231383.3.1924_17.peg, 1231383.3.1044_13.peg, 1231383.3.1594_6.peg, C429_RS09945, 1231383.3.613_1.peg

Subsystem: Phenylalanine metabolism